BiGGr 2067421_3: Glycolysis / Gluconeogenesis
Organism: Escherichia coli O25:H4 (genome 2067421.3)
18 reactions and 32 genes.
The model file names no subsystems; reactions are grouped by the subsystem or pathway that their identifiers have in BiGG, VMH, KEGG or MetaCyc, so a group may be only a fragment of its pathway.

reaction | equation | compartment | EC | gene rule | PMID
Glucose-1-phosphatase | D-glucopyranose 1-phosphate(2-) + water => D-glucopyranose + hydrogenphosphate | cytosol | 3.1.3.10 | MGNJPJKJ_01517 or MGNJPJKJ_04656 or MGNJPJKJ_00006 | -
hexokinase (D-glucose:ATP) | ATP(4-) + D-glucopyranose => ADP(3-) + D-glucopyranose 6-phosphate(2-) + hydron | cytosol | 2.7.1.1, 2.7.1.2 | MGNJPJKJ_01440 | -
pyruvate kinase | ADP(3-) + hydron + phosphonatoenolpyruvate => ATP(4-) + pyruvate | cytosol | 2.7.1.40 | MGNJPJKJ_02059 or MGNJPJKJ_02231 | -
glucose-1-phosphate adenylyltransferase | ATP(4-) + D-glucopyranose 1-phosphate(2-) + hydron => ADP alpha-D-glucoside(2-) + diphosphate(3-) | cytosol | 2.7.7.27 | MGNJPJKJ_00292 | -
phosphoenolpyruvate synthase | ATP(4-) + water + pyruvate => adenosine 5'-monophosphate(2-) + 2 hydron + phosphonatoenolpyruvate + hydrogenphosphate | cytosol | 2.7.9.2 | MGNJPJKJ_02205 | -
glyceraldehyde-3-phosphate dehydrogenase | glyceraldehyde 3-phosphate(2-) + NAD(1-) + hydrogenphosphate <=> 3-phosphonato-D-glyceroyl phosphate(4-) + hydron + NADH(2-) | cytosol | 1.2.1.12, 1.2.1.59 | MGNJPJKJ_02130 or MGNJPJKJ_02426 | -
phosphoglycerate kinase | 3-phosphonato-D-glycerate(3-) + ATP(4-) <=> 3-phosphonato-D-glyceroyl phosphate(4-) + ADP(3-) | cytosol | 2.7.2.3 | MGNJPJKJ_00898 | -
enolase | 2-phosphonato-D-glycerate(3-) <=> water + phosphonatoenolpyruvate | cytosol | 4.2.1.11 | MGNJPJKJ_01057 | -
phosphofructokinase | ATP(4-) + beta-D-fructofuranose 6-phosphate(2-) => ADP(3-) + beta-D-fructofuranose 1,6-bisphosphate(4-) + hydron | cytosol | 2.7.1.11 | MGNJPJKJ_04621 or MGNJPJKJ_02185 | -
fructose-bisphosphatase | beta-D-fructofuranose 1,6-bisphosphate(4-) + water => beta-D-fructofuranose 6-phosphate(2-) + hydrogenphosphate | cytosol | 3.1.3.11 | MGNJPJKJ_04254 or MGNJPJKJ_04612 or MGNJPJKJ_00889 or MGNJPJKJ_00006 | -
glucose-6-phosphate isomerase | D-glucopyranose 6-phosphate(2-) <=> beta-D-fructofuranose 6-phosphate(2-) | cytosol | 5.3.1.9 | MGNJPJKJ_04501 | -
fructose 6-phosphate aldolase | beta-D-fructofuranose 6-phosphate(2-) <=> dihydroxyacetone + glyceraldehyde 3-phosphate(2-) | cytosol | 4.1.2 | MGNJPJKJ_03238 or MGNJPJKJ_04589 | -
fructose-bisphosphate aldolase | beta-D-fructofuranose 1,6-bisphosphate(4-) <=> glycerone phosphate(2-) + glyceraldehyde 3-phosphate(2-) | cytosol | 4.1.2.13 | MGNJPJKJ_00899 or MGNJPJKJ_01711 | -
triose-phosphate isomerase | glycerone phosphate(2-) <=> glyceraldehyde 3-phosphate(2-) | cytosol | 5.3.1.1 | MGNJPJKJ_04618 | -
pyruvate dehydrogenase | coenzyme A(4-) + NAD(1-) + pyruvate => acetyl-CoA(4-) + carbon dioxide + NADH(2-) | cytosol | 1.2.1, 1.2.1.51, 1.2.4.1 | MGNJPJKJ_03932 and MGNJPJKJ_03931 and MGNJPJKJ_03933 | -
glucose-6-phosphate phosphatase | D-glucopyranose 6-phosphate(2-) + water => D-glucopyranose + hydrogenphosphate | cytosol | 3.1.3.58, 3.1.3.9 | MGNJPJKJ_03241 or MGNJPJKJ_04729 or MGNJPJKJ_01517 | -
Glucose-1-phosphatase | D-glucopyranose 1-phosphate(2-) + water => D-glucopyranose + hydrogenphosphate | periplasm | 3.1.3.10 | MGNJPJKJ_02929 or MGNJPJKJ_03658 | -
phosphoglycerate mutase | 2-phosphonato-D-glycerate(3-) <=> 3-phosphonato-D-glycerate(3-) | cytosol | 5.4.2.1, 5.4.2.11, 5.4.2.12 | MGNJPJKJ_03307 or MGNJPJKJ_00097 | -